Gut microbiome atlas model msp_0903, a genome-scale metabolic model of Oscillibacter sp. 57 20 (metagenomic species pangenome msp_0903): subsystems with one or two reactions
The model file names no subsystems; reactions are grouped by the subsystem or pathway that their identifiers have in BiGG, VMH, KEGG or MetaCyc, so a group may be only a fragment of its pathway.

- H2O + PPi -> 2 Phosphate + 2 H+ in the cytosol. Pyrophosphate phosphohydrolase (EC 3.6.1.1), no gene assigned.
Subsystem: (aminomethyl)phosphonate degradation

- NAD + CoA + Pyruvate -> NADH + CO2 + Acetyl-CoA in the cytosol. pyruvate:NAD+ 2-oxidoreductase (CoA-acetylating) (EC 1.2.4.1, 1.8.1.4, 2.3.1.12, 1.2.1.51), no gene assigned.
Subsystem: pyruvate fermentation to acetate and lactate I

- 2 O2- -> O2 + H2O2 in the cytosol. Superoxide:superoxide oxidoreductase (EC 1.15.1.1), no gene assigned.
Subsystem: superoxide radicals degradation

- H2O + Glucose-1-phosphate -> Phosphate + D-Glucose + H+ in the cytosol. D-Glucose-1-phosphate phosphohydrolase (EC 3.1.3.10), no gene assigned.
Subsystem: glucose and glucose-1-phosphate degradation

- L-Alanine <-> D-Alanine in the cytosol. L-Alanine racemase (EC 5.1.1.1), no gene assigned.
- ATP + 2 D-Alanine -> ADP + Phosphate + H+ + Ala-Ala in the cytosol. D-AlanineD-Alanine ligase (ADP-forming) (EC 6.3.2.4), no gene assigned.
Subsystem: D-Alanine metabolism

- HMG-CoA <-> Acetyl-CoA + Acetoacetate in the cytosol. (S)-3-Hydroxy-3-methylglutaryl-CoA acetoacetate-lyase (EC 4.1.3.4), no gene assigned.
- Succinyl-CoA + Acetoacetate <-> Succinate + Acetoacetyl-CoA in the cytosol. Succinyl-CoA:3-oxo-acid CoA-transferase (EC 2.8.3.5), no gene assigned.
Subsystem: Synthesis and degradation of ketone bodies

- MTTL + O-Acetyl-L-homoserine -> Acetate + L-Methionine + H+ in the cytosol. O-Acetyl-L-homoserine acetate-lyase (adding methanethiol) (EC 2.5.1.49, 4.2.99.10), no gene assigned.
Subsystem: S-methyl-5-thio-alpha-D-ribose 1-phosphate degradation II

- PPi + Biotinyl-5-AMP -> ATP + H+ + BIOT in the cytosol. Biotin:CoA ligase (AMP-forming) (EC 6.2.1.11, 6.3.4.9, 6.3.4.10, 6.3.4.11, 6.3.4.15), no gene assigned.
- Biotinyl-5-AMP + Apo-[carboxylase] -> AMP + Holo-[carboxylase] in the cytosol. Biotinyl-5'-AMP:apo-[carboxylase] ligase (AMP-forming) (EC 6.3.4.9, 6.3.4.10, 6.3.4.11, 6.3.4.15), no gene assigned.
Subsystem: Biotin metabolism

- CoA + 3-Oxohexanoyl-CoA -> Acetyl-CoA + Butyryl-CoA in the cytosol. Acetyl-CoA:acetyl-CoA C-acetyltransferase (EC 2.3.1.9, 2.3.1.16), no gene assigned.
Subsystem: Fatty acid elongation

- L-Glutamine + Chorismate -> L-Glutamate + ADC in the cytosol. chorismate:L-glutamine aminotransferase (EC 2.6.1.85), no gene assigned.
- 3 H2O + 7,8-Dihydroneopterin 3'-triphosphate -> 3 Phosphate + 3 H+ + Dihydroneopterin in the cytosol. 2-Amino-4-hydroxy-6-(erythro-1,2,3-trihydroxypropyl) (EC 3.1.3.1), no gene assigned.
Subsystem: Folate biosynthesis

- ATP + Sedoheptulose7-phosphate -> ADP + Sedoheptulose 1,7-bisphosphate in the cytosol. ATP:Sedoheptulose 7-phosphate 1-phosphotransferase (EC 2.7.1.11), no gene assigned.
Subsystem: sedoheptulose bisphosphate bypass

- Pyruvate + L-Aspartate4-semialdehyde -> 2 H2O + H+ + Dihydrodipicolinate in the cytosol. L-Aspartate-4-semialdehyde hydro-lyase (adding pyruvate and (EC 4.2.1.52), no gene assigned.
Subsystem: L-lysine biosynthesis I

- Succinyl-CoA + Itaconate <-> Succinate + Itaconyl-CoA in the cytosol. Succinyl-CoA:citramalate CoA-transferase (EC 2.8.3.7), no gene assigned.
Subsystem: C5-Branched dibasic acid metabolism

- CTP + H+ + 2-Trimethylaminoethylphosphonate <-> PPi + CMP-2-trimethylaminoethylphosphonate in the cytosol. CTP:choline-phosphate cytidylyltransferase (EC 2.7.7.15), no gene assigned.
Subsystem: Phosphonate and phosphinate metabolism

- Glycine + 4-Trimethylammoniobutanal <-> 3-Hydroxy-N6,N6,N6-trimethyl-L-lysine in the cytosol. 5,10-Methylenetetrahydrofolate:glycine hydroxymethyltransferase (EC 2.1.2.1, 4.1.2.-), no gene assigned.
Subsystem: Lysine degradation

- O-Acetyl-L-serine + Selenide <-> Acetate + H+ + Selenocysteine in the cytosol. O3-Acetyl-L-serine acetate-lyase (adding hydrogen sulfide) (EC 2.5.1.47), no gene assigned.
Subsystem: superpathway of seleno-compound metabolism

- H2O + 2-Oxepanone -> H+ + 6-Hydroxyhexanoate in the cytosol. epsilon-Caprolactone lactonohydrolase (EC 3.1.1.17), no gene assigned.
- NADPH + H+ + 6-Oxohexanoate -> NADP + 6-Hydroxyhexanoate in the cytosol. 6-Hydroxyhexanoate:NADP+ oxidoreductase (EC 1.1.1.2), no gene assigned.
Subsystem: Caprolactam degradation

- H2O + NADP + 2,4-Diaminopentanoate <-> NADPH + NH3 + H+ + 2-Amino-4-oxopentanoate in the cytosol. D-threo-2,4-diaminopentanoate:NADP+ oxidoreductase(phosphorylating) (EC 1.2.1.12, 1.4.1.12), no gene assigned.
Subsystem: D-Arginine and D-ornithine metabolism

- H2O + 3-Ketolactose -> beta-D-Glucose + 3-Keto-beta-D-galactose in the cytosol. 3-Ketolactose galactohydrolase (EC 3.2.1.23), no gene assigned.
Subsystem: lactose degradation II

- H2O + Chloroacetic acid <-> H+ + Cl- + Glycolate in the cytosol. Chloroacetic acid halidohydrolase (EC 3.8.1.2, 3.8.1.3), no gene assigned.
Subsystem: Chlorocyclohexane and chlorobenzene degradation

- Ethylamine + N-Isopropylammelide -> H2O + H+ + Hydroxyatrazine in the cytosol. 4-(Ethylamino)-2-hydroxy-6-(isopropylamino)-1,3,5-triazine (EC 3.5.99.3), no gene assigned.
- H2O + 2-Chloro-4-hydroxy-6-amino-1,3,5-triazine <-> H+ + Cl- + Ammelide in the cytosol. 4-(ethylamino)-2-hydroxy-6-(isopropylamino)-1,3,5-triazine (EC 3.5.99.3), no gene assigned.
Subsystem: Atrazine degradation

- UDP-N-acetyl-D-mannosamine + Undecaprenyl diphospho N-acetyl-glucosamine <-> UDP + N-Acetyl-beta-D-mannosaminyl-1,4-N-acetyl-D- glucosaminyldiphosphoundecaprenol in the cytosol. UDP-N-acetyl-D-mannosamine:N-acetyl-beta-D- (EC 2.4.1.187), no gene assigned.
Subsystem: poly(ribitol phosphate) wall teichoic acid biosynthesis I (B. subtilis)

- NADPH + H+ + Acetoacetyl-CoA -> NADP + 3-Hydroxybutanoyl-CoA in the cytosol. (S)-3-Hydroxybutanoyl-CoA:NADP+ oxidoreductase (EC 1.1.1.157), no gene assigned.
Subsystem: acetyl-CoA fermentation to butanoate II

- H2O + Benzamide -> NH3 + Benzoate in the cytosol. Acylamide aminohydrolase (EC 3.5.1.4), no gene assigned.
- 2 H2O + Cyanobenzene <-> NH3 + Benzoate in the cytosol. Nitrile aminohydrolase (EC 3.5.5.1), no gene assigned.
Subsystem: Aminobenzoate degradation

- Sedoheptulose7-phosphate <-> D-Glycero-D-manno-heptose7-phosphate in the cytosol. sedoheptulose 7-phosphate isomerase (EC 5.-.-.-), no gene assigned.
- UDP-N-acetylglucosamine + HMA -> UDP-3-O-(beta-hydroxymyristoyl)-N-acetylglucosamine + ACP in the cytosol. (R)-3-Hydroxytetradecanoly-[acyl-carrier-protein]:UDP-N-acetyl- (EC 2.3.1.129), no gene assigned.
Subsystem: Lipopolysaccharide biosynthesis

- NADH + FMN + H+ -> NAD + FMNH2 in the cytosol. FMNH2:NAD+ oxidoreductase (EC 1.5.1.29), no gene assigned.
- NADPH + FMN + H+ -> NADP + FMNH2 in the cytosol. FMNH2:NADP+ oxidoreductase (EC 1.5.1.29), no gene assigned.
Subsystem: Butirosin and neomycin biosynthesis

- ribose-5-phosphate + Aminofructose 6-phosphate -> Sedoheptulose7-phosphate + Iminoerythrose 4-phosphate in the cytosol. sedoheptulose-7-phosphate:D-glyceraldehyde-3-phosphate (EC 2.2.1.1), no gene assigned.
Subsystem: Biosynthesis of ansamycins

- FMN + (S)-4-Hydroxymandelate -> FMNH2 + 4-Hydroxybenzoylformate in the cytosol. rxn04482, no gene assigned.
Subsystem: Biosynthesis of vancomycin group antibiotics

- S-Adenosyl-homocysteine + H+ + Precorrin 2 -> S-Adenosyl-L-methionine + Precorrin 1 in the cytosol. S-adenosyl-L-methionine:precorrin-1 C-methyltransferase (EC 2.1.1.107), no gene assigned.
- S-Adenosyl-homocysteine + H+ + Precorrin 1 -> S-Adenosyl-L-methionine + UroporphyrinogenIII in the cytosol. S-adenosyl-L-methionine:uroporphyrinogen-III C-methyltransferase (EC 2.1.1.107), no gene assigned.
Subsystem: adenosylcobalamin biosynthesis II (aerobic)

- ATP + CoA + H+ + Myristic acid -> PPi + AMP + Myristoyl-CoA in the cytosol. fatty-acid--CoA ligase (tetradecanoate) (EC 6.2.1.3), no gene assigned.
Subsystem: long-chain fatty acid activation

- GDP-mannose + Dolichyl phosphate <-> GDP + Dolichyl phosphate D-mannose in the cytosol. GDPmannose:dolichyl-phosphate O-beta-D-mannosyltransferase (EC 2.4.1.83), no gene assigned.
Subsystem: N-Glycan biosynthesis

- H2O + GM2 -> N-Acetyl-D-chondrosamine + GM3 in the cytosol. N-Acetyl-D-galactosaminyl-(N-acetylneuraminyl)-D-galactosyl-D- (EC 3.2.1.52), no gene assigned.
Subsystem: Glycosphingolipid biosynthesis - ganglio series

- S-Adenosyl-L-methionine + Methylarsonite <-> S-Adenosyl-homocysteine + 2 H+ + Cacodylate in the cytosol. S-adenosyl-L-methionine:methylarsonite As-methyltransferase (EC 2.1.1.137), no gene assigned.
Subsystem: arsenate detoxification I (glutaredoxin)

- 2 ATP + NH3 + H2CO3 -> 2 ADP + Phosphate + H+ + Carbamoylphosphate in the cytosol. rxn07456 (EC 6.3.5.5), no gene assigned.
Subsystem: UREA CYCLE

- H2O + Ala-Ala <-> 2 D-Alanine in the cytosol. D-Ala-D-Ala dipeptidase (EC 3.4.13.22, 3.4.17.14), no gene assigned.
Subsystem: vancomycin resistance I

- L-Ascorbate + H+ + Protein N-pros-phosphohistidine -> Protein histidine + L-Ascorbate 6-phosphate in the cytosol. rxn07486 (EC 2.7.1.69), no gene assigned.
- H2O + L-Galactose 1-phosphate -> Phosphate + H+ + L-Galactose in the cytosol. rxn07489 (EC 3.1.3.-), no gene assigned.
Subsystem: Ascorbate and aldarate metabolism

- NADPH + H+ + 3-Oxostearoyl-CoA -> NADP + 3-Hydroxystearoyl-CoA in the cytosol. rxn07573 (EC 1.1.1.-), no gene assigned.
Subsystem: Biosynthesis of unsaturated fatty acids

- Octanoyl-ACP + Apoprotein -> H+ + ACP + Protein N6-(octanoyl)lysine in the cytosol. octanoyl-[acp]:protein N6-octanoyltransferase (EC 2.3.1.181), no gene assigned.
Subsystem: Lipoic acid metabolism

- UDP-N-acetylglucosamine + Undecaprenylphosphate <-> UMP + Undecaprenyl diphospho N-acetyl-glucosamine in the cytosol. UDP-N-acetylglucosamine:undecaprenylphosphate N-acetylglucosamine -1-phosphate transferase (EC 2.7.8.33), no gene assigned.
Subsystem: enterobacterial common antigen biosynthesis

- NAD + CoA + 2-Oxoglutarate -> NADH + CO2 + Succinyl-CoA in the cytosol. 2-Oxogluterate dehydrogenase (EC 1.2.4.2, 1.8.1.4, 2.3.1.61), no gene assigned.
Subsystem: superpathway of cytosolic glycolysis (plants), pyruvate dehydrogenase and TCA cycle

- NADH + H+ + (2E)-Hexadecenoyl-[acp] -> NAD + Palmitoyl-ACP in the cytosol. enoyl-[acyl-carrier-protein] reductase (NADH) (n-C16:0) (EC 1.3.1.9), no gene assigned.
- H2O + Palmitoyl-ACP -> H+ + Palmitate + ACP in the cytosol. fatty-acyl-ACP hydrolase (EC 3.1.2.14), no gene assigned.
Subsystem: superpathway of fatty acid biosynthesis II (plant)

- NADPH + H+ + 2-Aceto-2-hydroxybutanoate -> NADP + 2,3-Dihydroxy-3-methylvalerate in the cytosol. ketol-acid reductoisomerase (2-Acetolactate) (EC 1.1.1.86), no gene assigned.
Subsystem: superpathway of branched chain amino acid biosynthesis

- Glycerol-3-phosphate + strcoa -> CoA + 1-octadecanoyl-sn-glycerol 3-phosphate in the cytosol. stearoyl-glycerol-3-phosphate O-acyltransferase (EC 2.3.1.15), no gene assigned.
Subsystem: superpathway of phospholipid biosynthesis I (bacteria)

- H2O + O2 + S-Sulfanylglutathione -> GSH + Sulfite in the cytosol. S-sulfanylglutathione:oxygen oxidoreductase (EC 1.13.11.18), no gene assigned.
Subsystem: sulfide oxidation III (persulfide dioxygenase)

- NADP + L-Sorbosonate <-> NADPH + H+ + 2,5-diketo-D-gluconate in the cytosol. 2-dehydro-L-idonate:NADP+ 5-oxidoreductase (EC 1.1.1.274), no gene assigned.
Subsystem: ketogluconate metabolism

- H2O + (4S,7R)-4-Isopropenyl-7-methyl-2-oxo-oxepanone -> (3S)-6-Hydroxy-3-isopropenyl-heptanoate in the cytosol. 4-isopropenyl-7-methyloxepan-2-one lactonohydrolase (EC 3.1.1.83), no gene assigned.
Subsystem: Limonene and pinene degradation

- ADP [cytosol] + Phosphate [cytosol] + 4 H+ [extracellularC] -> H2O [cytosol] + ATP [cytosol] + 3 H+ [cytosol]. ATP synthase (four protons for one ATP) (periplasm) (EC 3.6.3.14, 7.1.2.2), no gene assigned.
Subsystem: ATP biosynthesis

- ADP + Phosphate + Isovaleryl-CoA -> ATP + CoA + Isovaleric acid in the cytosol. 4-Methyl-2-oxopentanoate:NAD+ oxidoreductase (EC 1.2.1.25), no gene assigned.
Subsystem: L-leucine degradation I